Peptidoglycan biosynthesis in Prevotellaceae bacterium CIM:MAG 724 (metagenomic species pangenome msp_0535)
Subsystem of Gut microbiome atlas model msp_0535, a genome-scale metabolic model of Prevotellaceae bacterium CIM:MAG 724 (metagenomic species pangenome msp_0535). It holds 10 reactions.
The model file names no subsystems; reactions are grouped by the subsystem or pathway that their identifiers have in BiGG, VMH, KEGG or MetaCyc, so a group may be only a fragment of its pathway.

reaction | equation | compartment | EC | gene rule | PMID
UDP-N-acetylmuramoyl-L-alanyl-D-glutamate:L-lysine ligase | ATP + L-Lysine + UDP-N-acetylmuramoyl-L-alanyl-D-glutamate → ADP + Phosphate + H+ + UDP-N-acetylmuramoyl-L-alanyl-D-glutamyl-L-lysine | cytosol | 6.3.2.7 | - | -
UDP-N-acetylmuramoyl-L-alanyl-D-glutamyl-L-lysine:alanyl-D-alanine | ATP + Ala-Ala + UDP-N-acetylmuramoyl-L-alanyl-D-glutamyl-L-lysine → ADP + Phosphate + H+ + UDP-N-acetylmuramoyl-L-alanyl-D-glutamyl-L-lysyl-D-alanyl-D-alanine | cytosol | 6.3.2.10 | - | -
UDP-N-acetylmuramoyl-L-alanyl-D-glutamate:L-lysine ligase | ATP + L-Lysine + UDP-N-acetylmuramoyl-L-alanyl-D-glutamate → ADP + Phosphate + H+ + UDP-N-acetylmuramoyl-L-alanyl-gamma-D-glutamyl-L-lysine | cytosol | 6.3.2.7 | - | -
UDP-N-acetylmuramoyl-L-alanyl-D-glutamyl-L-lysine:alanyl-D-alanine | ATP + Ala-Ala + UDP-N-acetylmuramoyl-L-alanyl-gamma-D-glutamyl-L-lysine → ADP + Phosphate + H+ + UDPMurAc(oyl-L-Ala-D-gamma-Glu-L-Lys-D-Ala-D-Ala) | cytosol | 6.3.2.10 | - | -
UDPMurAc(oyl-L-Ala-D-gamma-Glu-L-Lys-D-Ala-D-Ala):undecaprenyl- | Undecaprenylphosphate + UDPMurAc(oyl-L-Ala-D-gamma-Glu-L-Lys-D-Ala-D-Ala) ⇌ UMP + MurAc(oyl-L-Ala-D-gamma-Glu-L-Lys-D-Ala-D-Ala)-diphospho- undecaprenol | cytosol | 2.7.8.13 | - | -
UDPMurAc(oyl-L-Ala-D-gamma-Glu-L-Lys-D-Ala-D-Ala):undecaprenyl- | Undecaprenylphosphate + UDP-N-acetylmuramoyl-L-alanyl-D-glutamyl-6-carboxy-L-lysyl-D-alanyl- D-alanine ⇌ UMP + Undecaprenyl-diphospho-N-acetylmuramoyl-L-alanyl-D-glutamyl-meso-2-6-diaminopimeloyl-D-alanyl-D-alanine | cytosol | 2.7.8.13 | - | -
UDP-N-acetylglucosamine-N-acetylmuramyl-(pentapeptide)pyrophosphoryl-undecaprenol N-acetylglucosamine transferase | UDP-N-acetylglucosamine + Undecaprenyl-diphospho-N-acetylmuramoyl-L-alanyl-D-glutamyl-meso-2-6-diaminopimeloyl-D-alanyl-D-alanine ⇌ UDP + Undecaprenyl-diphospho-N-acetylmuramoyl--N-acetylglucosamine-L-ala-D-glu-meso-2-6-diaminopimeloyl-D-ala-D-ala | cytosol | 2.4.1.227 | - | -
UDP-N-acetylglucosamine-N-acetylmuramyl-(pentapeptide)pyrophosphoryl-undecaprenol N-acetylglucosamine transferase | UDP-N-acetylglucosamine + MurAc(oyl-L-Ala-D-gamma-Glu-L-Lys-D-Ala-D-Ala)-diphospho- undecaprenol ⇌ UDP + Undecaprenyl-diphospho-N-acetylmuramoyl-(N-acetylglucosamine)-L-alanyl-gamma-D-glutamyl-L-lysyl-D-alanyl-D-alanine | cytosol | 2.4.1.227 | - | -
Undecaprenyl-diphospho-N-acetylmuramoyl-(N-acetylglucosamine)- | ATP + NH3 + Undecaprenyl-diphospho-N-acetylmuramoyl-(N-acetylglucosamine)-L-alanyl-gamma-D-glutamyl-L-lysyl-D-alanyl-D-alanine → ADP + Phosphate + H+ + Undecaprenyl-diphospho-N-acetylmuramoyl-(N-acetylglucosamine)-L-alanyl-D-isoglutaminyl-L-lysyl-D-alanyl-D-alanine | cytosol | 6.3.1.2 | - | -
Undecaprenyl-diphosphate phosphohydrolase | H2O + Bactoprenyl diphosphate → Phosphate + H+ + Undecaprenylphosphate | cytosol | 3.6.1.27 | - | -